One subsystem of SRR9205684.asm1 (Gibbons-Lab/2021_microbiome_course_data), a genome-scale metabolic model of an organism or community that the file does not name: 88 reactions and 7 genes.
The model file names no subsystems; reactions are grouped by the subsystem or pathway that their identifiers have in BiGG, VMH, KEGG or MetaCyc, so a group may be only a fragment of its pathway.

reaction | equation | compartment | EC | gene rule | PMID
23cAMP transport via diffusion (extracellular to periplasm) | 2',3'-Cyclic AMP [extracellular space] <=> 2',3'-Cyclic AMP [periplasm] | several | - | - | -
23cCMP transport via diffusion (extracellular to periplasm) | 2',3'-Cyclic CMP [extracellular space] <=> 2',3'-Cyclic CMP [periplasm] | several | - | - | -
23cGMP transport via diffusion (extracellular to periplasm) | 2',3'-Cyclic GMP [extracellular space] <=> 2',3'-Cyclic GMP [periplasm] | several | - | - | -
23cUMP transport via diffusion (extracellular to periplasm) | 2',3'-Cyclic UMP [extracellular space] <=> 2',3'-Cyclic UMP [periplasm] | several | - | - | -
LalaDgluMdap (tripeptide) transport via diffusion (extracellular to periplasm) | L-alanine-D-glutamate-meso-2,6-diaminoheptanedioate [extracellular space] <=> L-alanine-D-glutamate-meso-2,6-diaminoheptanedioate [periplasm] | several | - | - | -
4-aminobutyrate transport via diffusion (extracellular to periplasm) | 4-Aminobutanoate [extracellular space] <=> 4-Aminobutanoate [periplasm] | several | - | - | -
N-Acetyl-D-glucosamine transport via diffusion (extracellular to periplasm) | N-Acetyl-D-glucosamine [extracellular space] <=> N-Acetyl-D-glucosamine [periplasm] | several | - | - | -
AEP transport via diffusion extracellular to periplasm | 2-Aminoethylphosphonate [extracellular space] <=> 2-Aminoethylphosphonate [periplasm] | several | - | - | -
D-alanyl-D-alanine (DalaDala) transport via diffusion (extracellular to periplasm) | D-Alanyl-D-alanine [extracellular space] <=> D-Alanyl-D-alanine [periplasm] | several | - | - | -
L-alanine transport via diffusion (extracellular to periplasm) | L-Alanine [extracellular space] <=> L-Alanine [periplasm] | several | - | - | -
L-arabinose transport via diffusion (extracellular to periplasm) | L-Arabinose [extracellular space] <=> L-Arabinose [periplasm] | several | - | - | -
L-arginine transport via diffusion (extracellular to periplasm) | L-Arginine [extracellular space] <=> L-Arginine [periplasm] | several | - | - | -
L-asparagine transport via diffusion (extracellular to periplasm) | L-Asparagine [extracellular space] <=> L-Asparagine [periplasm] | several | - | - | -
Butyrate transport via diffusion (extracellular to periplasm) | Butyrate (n-C4:0) [extracellular space] <=> Butyrate (n-C4:0) [periplasm] | several | - | - | -
Cadmium (Cd+2) transport via diffusion (extracellular to periplasm) | Cadmium [extracellular space] <=> Cadmium [periplasm] | several | - | - | -
Choline transport via diffusion (extracellular to periplasm) | Choline [extracellular space] <=> Choline [periplasm] | several | - | - | -
Cellobiose transport transport via diffusion extracellular to periplasm | Cellobiose [extracellular space] <=> Cellobiose [periplasm] | several | - | - | -
Chloramphenicol transport via diffusion (extracellular to periplasm) | Chloramphenicol [extracellular space] <=> Chloramphenicol [periplasm] | several | - | - | -
CO2 transport via diffusion (extracellular to periplasm) | CO2 [extracellular space] <=> CO2 [periplasm] | several | - | none (spontaneous) | -
L-carnitine transport via diffusion (extracellular to periplasm) | L-Carnitine [extracellular space] <=> L-Carnitine [periplasm] | several | - | - | -
D-arabinose transport via diffusion (extracellular to periplasm) | D Arabinose [extracellular space] <=> D Arabinose [periplasm] | several | - | - | -
Decanoate transport via diffusion (extracellular to periplasm) | Decanoate (n-C10:0) [extracellular space] <=> Decanoate (n-C10:0) [periplasm] | several | - | - | -
Deoxyguanosine transport via diffusion (extracellular to periplasm) | Deoxyguanosine [extracellular space] <=> Deoxyguanosine [periplasm] | several | - | - | -
Deoxyinosine transport via diffusion (extracellular to periplasm) | Deoxyinosine [extracellular space] <=> Deoxyinosine [periplasm] | several | - | - | -
Doxorubicin transport via diffusion (extracellular to periplasm) | Doxorubicin [extracellular space] <=> Doxorubicin [periplasm] | several | - | - | -
Deoxyribose transport via diffusion extracellular to periplasm | Deoxyribose [extracellular space] <=> Deoxyribose [periplasm] | several | - | - | -
D-lactate transport via diffusion (extracellular to periplasm) | D-Lactate [extracellular space] <=> D-Lactate [periplasm] | several | - | - | -
Iron (II) transport via diffusion (extracellular to periplasm) | Fe2+ [extracellular space] <=> Fe2+ [periplasm] | several | - | k141_100_11 | -
D-fructose transport via diffusion (extracellular to periplasm) | D-Fructose [extracellular space] <=> D-Fructose [periplasm] | several | - | - | -
L-fucose transport via diffusion (extracellular to periplasm) | L-Fucose [extracellular space] <=> L-Fucose [periplasm] | several | - | - | -
Fusidic acid transport via diffusion (extracellular to periplasm) | Fusidic acid [extracellular space] <=> Fusidic acid [periplasm] | several | - | - | -
D-glucose 1-phosphate transport via diffusion | D-Glucose 1-phosphate [extracellular space] <=> D-Glucose 1-phosphate [periplasm] | several | - | - | -
Glycero-3-phosphoethanolamine transport via diffusion (extracellular to periplasm) | Sn-Glycero-3-phosphoethanolamine [extracellular space] <=> Sn-Glycero-3-phosphoethanolamine [periplasm] | several | - | - | -
Beta D-galactose transport via diffusion (extracellular to periplasm) | Beta D-Galactose [extracellular space] <=> Beta D-Galactose [periplasm] | several | - | - | -
D-galactarte transport via diffusion (extracellular to periplasm) | D-Galactarate [extracellular space] <=> D-Galactarate [periplasm] | several | - | - | -
Galactitol transport via diffusion (extracellular to periplasm) | Galactitol [extracellular space] <=> Galactitol [periplasm] | several | - | - | -
D-glucuronat transport via diffusion (extracellular to periplasm) | D-Glucuronate [extracellular space] <=> D-Glucuronate [periplasm] | several | - | - | -
L-glutamine transport via diffusion (extracellular to periplasm) | L-Glutamine [extracellular space] <=> L-Glutamine [periplasm] | several | - | - | -
Glycine betaine transport via diffusion (extracellular to periplasm) | Glycine betaine [extracellular space] <=> Glycine betaine [periplasm] | several | - | - | -
Glycerol-2-phosphate transport via diffusion (extracellular to periplasm) | Glycerol 2-phosphate [extracellular space] <=> Glycerol 2-phosphate [periplasm] | several | - | - | -
Glycolate transport via diffusion (extracellular to periplasm) | Glycolate [extracellular space] <=> Glycolate [periplasm] | several | - | - | -
Glutathione transport via diffusion (extracellular to periplasm) | Reduced glutathione [extracellular space] <=> Reduced glutathione [periplasm] | several | - | - | -
Hydrogen peroxide transport via diffusion (external) | Hydrogen peroxide [extracellular space] <=> Hydrogen peroxide [periplasm] | several | - | none (spontaneous) | -
H2O transport via diffusion (extracellular to periplasm) | H2O [extracellular space] <=> H2O [periplasm] | several | - | k141_46_125 (can also be spontaneous) | -
H2s transport via diffusion (extracellular to periplasm) | Hydrogen sulfide [extracellular space] <=> Hydrogen sulfide [periplasm] | several | - | - | -
Hydrogen transport via diffusion (extracellular to periplasm) | Hydrogen [extracellular space] <=> Hydrogen [periplasm] | several | - | k141_97_14 and k141_97_15 and k141_97_16 | -
L-histidine transport via diffusion (extracellular to periplasm) | L-Histidine [extracellular space] <=> L-Histidine [periplasm] | several | - | - | -
Hexanoate transport via diffusion (extracellular to periplasm) | Hexanoate (n-C6:0) [extracellular space] <=> Hexanoate (n-C6:0) [periplasm] | several | - | - | -
L-isoleucine transport via diffusion (extracellular to periplasm) | L-Isoleucine [extracellular space] <=> L-Isoleucine [periplasm] | several | - | - | -
Indole transport via diffusion (extracellular to periplasm) | Indole [extracellular space] <=> Indole [periplasm] | several | - | - | -
L-alanyl-L-glutamate transport via diffusion (extracellular to periplasm) | L-alanine-L-glutamate [extracellular space] <=> L-alanine-L-glutamate [periplasm] | several | - | - | -
Lactose transport via diffusion (extracellular to periplasm) | Lactose [extracellular space] <=> Lactose [periplasm] | several | - | - | -
L-leucine transport via diffusion (extracellular to periplasm) | L-Leucine [extracellular space] <=> L-Leucine [periplasm] | several | - | - | -
L-Lyxose transport via diffusion (extracellular to periplasm) | L-Lyxose [extracellular space] <=> L-Lyxose [periplasm] | several | - | - | -
L-lactate transport via diffusion (extracellular to periplasm) | L-Lactate [extracellular space] <=> L-Lactate [periplasm] | several | - | - | -
2-O-alpha-mannosyl-D-glycerate transport via diffusion (extracellular to periplasm) | 2(alpha-D-Mannosyl)-D-glycerate [extracellular space] <=> 2(alpha-D-Mannosyl)-D-glycerate [periplasm] | several | - | - | -
D-mannose transport via diffusion (extracellular to periplasm) | D-Mannose [extracellular space] <=> D-Mannose [periplasm] | several | - | - | -
Methanol transport via diffusion (extracellular to periplasm) | Methanol [extracellular space] <=> Methanol [periplasm] | several | - | none (spontaneous) | -
L-methionine transport via diffusion (extracellular to periplasm) | L-Methionine [extracellular space] <=> L-Methionine [periplasm] | several | - | - | -
Magnesium (Mg+2) transport via diffusion (extracellular to periplasm) | Magnesium [extracellular space] <=> Magnesium [periplasm] | several | - | k141_47_193 | -
Ammonia transport via diffusion (extracellular to periplasm) | Ammonium [extracellular space] <=> Ammonium [periplasm] | several | - | none (spontaneous) | -
NMN transport via diffusion (extracellular to periplasm) | NMN [extracellular space] <=> NMN [periplasm] | several | - | - | -
Nitrite transport via diffusion (extracellular to periplasm) | Nitrite [extracellular space] <=> Nitrite [periplasm] | several | - | - | -
Oxygen transport via diffusion (extracellular to periplasm) | O2 [extracellular space] <=> O2 [periplasm] | several | - | none (spontaneous) | -
Octanoate transport via diffusion (extracellular to periplasm) | Octanoate (n-C8:0) [extracellular space] <=> Octanoate (n-C8:0) [periplasm] | several | - | - | -
Ornithine transport via diffusion (extracellular to periplasm) | Ornithine [extracellular space] <=> Ornithine [periplasm] | several | - | - | -
Phenethylamine transport via diffusion (extracellular to periplasm) | Phenethylamine [extracellular space] <=> Phenethylamine [periplasm] | several | - | - | -
L-Prolinylglycine transport via diffusion (extracellular to periplasm) | L-Prolinylglycine [extracellular space] <=> L-Prolinylglycine [periplasm] | several | - | - | -
L-proline transport via diffusion (extracellular to periplasm) | L-Proline [extracellular space] <=> L-Proline [periplasm] | several | - | - | -
Phospho-L-serine transport via diffusion (extracellular to periplasm) | O-Phospho-L-serine [extracellular space] <=> O-Phospho-L-serine [periplasm] | several | - | - | -
Ribose 5-phosphate transport via diffusion (extracellular to periplasm) | Alpha-D-Ribose 5-phosphate [extracellular space] <=> Alpha-D-Ribose 5-phosphate [periplasm] | several | - | - | -
Raffinose transport transport via diffusion extracellular to periplasm | Raffinose [extracellular space] <=> Raffinose [periplasm] | several | - | - | -
L-rhamnose transport via diffusion (extracellular to periplasm) | L-Rhamnose [extracellular space] <=> L-Rhamnose [periplasm] | several | - | - | -
Selenate transport via diffusion (extracellular to periplasm) | Selenate [extracellular space] <=> Selenate [periplasm] | several | - | - | -
Selenite transport via diffusion (extracellular to periplasm) | Selenite [extracellular space] <=> Selenite [periplasm] | several | - | - | -
Sulfite transport via diffusion (extracellular to periplasm) | Sulfite [extracellular space] <=> Sulfite [periplasm] | several | - | - | -
Sulfate transport via diffusion (extracellular to periplasm) | Sulfate [extracellular space] <=> Sulfate [periplasm] | several | - | k141_111_107 | -
Spermidine transport via diffusion (extracellular to periplasm) | Spermidine [extracellular space] <=> Spermidine [periplasm] | several | - | - | -
Sucrose transport transport via diffusion (extracellular to periplasm) | Sucrose [extracellular space] <=> Sucrose [periplasm] | several | - | - | -
Thymidine transport via diffusion (extracellular to periplasm) | Thymidine [extracellular space] <=> Thymidine [periplasm] | several | - | - | -
Phospho-L-threonine transport via diffusion (extracellular to periplasm) | L-Threonine O-3-phosphate [extracellular space] <=> L-Threonine O-3-phosphate [periplasm] | several | - | - | -
Trehalose transport via diffusion (extracellular to periplasm) | Trehalose [extracellular space] <=> Trehalose [periplasm] | several | - | - | -
Thiosulfate transport via diffusion (extracellular to periplasm) | Thiosulfate [extracellular space] <=> Thiosulfate [periplasm] | several | - | - | -
Tetracycline transport via diffusion (extracellular to periplasm) | Tetracycline [extracellular space] <=> Tetracycline [periplasm] | several | - | - | -
UMP transport via diffusion (extracellular to periplasm) | UMP [extracellular space] <=> UMP [periplasm] | several | - | - | -
L-valine transport via diffusion (extracellular to periplasm) | L-Valine [extracellular space] <=> L-Valine [periplasm] | several | - | - | -
Xanthosine transport via diffusion (extracellular to periplasm) | Xanthosine [extracellular space] <=> Xanthosine [periplasm] | several | - | - | -
D-xylose transport via diffusion (extracellular to periplasm) | D-Xylose [extracellular space] <=> D-Xylose [periplasm] | several | - | - | -

Subsystem: Transport, Outer Membrane Porin